iECED1_1282 (pascalaldo/bigg_models_data): Glycerophospholipid metabolism (part 1 of 2)
Organism: an organism or community that the file does not name
248 reactions and 26 genes.
The model file names no subsystems; reactions are grouped by the subsystem or pathway that their identifiers have in BiGG, VMH, KEGG or MetaCyc, so a group may be only a fragment of its pathway.

- Dodecanoyl-ACP (n-C12:0ACP) + H+ + Phosphate → acyl carrier protein + Dodecanoly-phosphate (n-C12:0) in the cytosol. acyl-(acyl carrier protein):phosphate acyltransferase (C12:0), encoded by ECED1_1237 and ECED1_1233.
- Dodecanoly-phosphate (n-C12:0) + Glycerol 3-phosphate → 1-dodecanoyl-sn-glycerol 3-phosphate + H+ + Phosphate in the cytosol. acyl-phosphate:glycerol-3-phosphate acyltransferase (C12:0), encoded by ECED1_3728.
- 1-dodecanoyl-sn-glycerol 3-phosphate + Dodecanoyl-ACP (n-C12:0ACP) → acyl carrier protein + 1,2-didodecanoyl-sn-glycerol 3-phosphate in the cytosol. 1-tetradecanoyl-sn-glycerol 3-phosphate O-acyltransferase (n-C12:0) (EC 2.3.1.51), encoded by ECED1_3676.
- CTP + H+ + 1,2-didodecanoyl-sn-glycerol 3-phosphate → CDP-1,2-didodecanoylglycerol + Diphosphate in the cytosol. CDP-diacylglycerol synthetase (n-C12:0) (EC 2.7.7.41), encoded by ECED1_0181.
- CDP-1,2-didodecanoylglycerol + H2O → CMP + 2 H+ + 1,2-didodecanoyl-sn-glycerol 3-phosphate in the cytosol. CDP-Diacylglycerol pyrophostatase (n-C12:0) (EC 3.6.1.26), encoded by ECED1_4620.
- H2O + 1,2-didodecanoyl-sn-glycerol 3-phosphate → 1,2-Diacyl-sn-glycerol (didodecanoyl, n-C12:0) + Phosphate in the cytosol. Phosphatidate phosphatase (n-C12:0), encoded by ECED1_1488.
- 1,2-Diacyl-sn-glycerol (didodecanoyl, n-C12:0) + ATP → ADP + H+ + 1,2-didodecanoyl-sn-glycerol 3-phosphate in the cytosol. diacylglycerol kinase (n-C12:0), encoded by ECED1_4757.
- CDP-1,2-didodecanoylglycerol + Glycerol 3-phosphate → CMP + H+ + Phosphatidylglycerophosphate (didodecanoyl, n-C12:0) in the cytosol. Phosphatidylglycerol synthase (n-C12:0) (EC 2.7.8.5), encoded by ECED1_2177.
- H2O + Phosphatidylglycerophosphate (didodecanoyl, n-C12:0) → Phosphatidylglycerol (didodecanoyl, n-C12:0) + Phosphate in the cytosol. phosphatidylglycerol phosphate phosphatase (n-C14:0) (EC 3.1.3.27), encoded by ECED1_1488 or ECED1_0441.
- 2-Acyl-sn-glycero-3-phosphoethanolamine (n-C12:0) + Phosphatidylglycerol (didodecanoyl, n-C12:0) → acyl phosphatidylglycerol (n-C12:0) + sn-Glycero-3-phosphoethanolamine in the cytosol. Lysophospholipase L2 (acyltransferase, 2-acyl-glycerophosphoethanolamine, n-C12:0), encoded by ECED1_4510.
- sn-Glycero-3-phosphoethanolamine + H2O → Ethanolamine + Glycerol 3-phosphate + H+ in the cytosol. Glycerophosphodiester phosphodiesterase (Glycerophosphoethanolamine) (EC 3.1.4.2, 3.1.4.46), encoded by ECED1_4122.
- Glycerol 3-phosphate + Tetradecanoyl-phosphate (n-C14:0) → 1-tetradecanoyl-sn-glycerol 3-phosphate + H+ + Phosphate in the cytosol. acyl-phosphate:glycerol-3-phosphate acyltransferase (C14:0), encoded by ECED1_3728.
- 1-tetradecanoyl-sn-glycerol 3-phosphate + Myristoyl-ACP (n-C14:0ACP) → acyl carrier protein + 1,2-ditetradecanoyl-sn-glycerol 3-phosphate in the cytosol. 1-tetradecanoyl-sn-glycerol 3-phosphate O-acyltransferase (n-C14:0) (EC 2.3.1.51), encoded by ECED1_3676.
- CTP + H+ + 1,2-ditetradecanoyl-sn-glycerol 3-phosphate → CDP-1,2-ditetradecanoylglycerol + Diphosphate in the cytosol. CDP-diacylglycerol synthetase (n-C14:0) (EC 2.7.7.41), encoded by ECED1_0181.
- CDP-1,2-ditetradecanoylglycerol + H2O → CMP + 2 H+ + 1,2-ditetradecanoyl-sn-glycerol 3-phosphate in the cytosol. CDP-Diacylglycerol pyrophostatase (n-C14:0) (EC 3.6.1.26), encoded by ECED1_4620.
- H2O + 1,2-ditetradecanoyl-sn-glycerol 3-phosphate → 1,2-Diacyl-sn-glycerol (ditetradecanoyl, n-C14:0) + Phosphate in the cytosol. Phosphatidate phosphatase (n-C14:0), encoded by ECED1_1488.
- 1,2-Diacyl-sn-glycerol (ditetradecanoyl, n-C14:0) + ATP → ADP + H+ + 1,2-ditetradecanoyl-sn-glycerol 3-phosphate in the cytosol. diacylglycerol kinase (n-C14:0), encoded by ECED1_4757.
- CDP-1,2-ditetradecanoylglycerol + Glycerol 3-phosphate → CMP + H+ + Phosphatidylglycerophosphate (ditetradecanoyl, n-C14:0) in the cytosol. Phosphatidylglycerol synthase (n-C14:0), encoded by ECED1_2177.
- H2O + Phosphatidylglycerophosphate (ditetradecanoyl, n-C14:0) → Phosphatidylglycerol (ditetradecanoyl, n-C14:0) + Phosphate in the cytosol. phosphatidylglycerol phosphate phosphatase (n-C14:0), encoded by ECED1_1488 or ECED1_0441.
- 2-Acyl-sn-glycero-3-phosphoethanolamine (n-C14:0) + Phosphatidylglycerol (ditetradecanoyl, n-C14:0) → acyl phosphatidylglycerol (n-C14:0) + sn-Glycero-3-phosphoethanolamine in the cytosol. Lysophospholipase L2 (acyltransferase, 2-acyl-glycerophosphoethanolamine, n-C14:0), encoded by ECED1_4510.
- 2-Acyl-sn-glycero-3-phosphoglycerol (n-C14:0) + Phosphatidylglycerol (ditetradecanoyl, n-C14:0) → acyl phosphatidylglycerol (n-C14:0) + Glycerophosphoglycerol in the cytosol. Lysophospholipase L2 (acyltransferase, 2-acyl-glycerophosphoglycerol, n-C14:0), encoded by ECED1_4510.
- Glycerophosphoglycerol + H2O → Glycerol 3-phosphate + Glycerol + H+ in the cytosol. Glycerophosphodiester phosphodiesterase (Glycerophosphoglycerol) (EC 3.1.4.46), encoded by ECED1_4122.
- Glycerol 3-phosphate + Tetradecanoyl-phosphate (n-C14:1) → 1-tetradec-7-enoyl-sn-glycerol 3-phosphate + H+ + Phosphate in the cytosol. acyl-phosphate:glycerol-3-phosphate acyltransferase (C14:1), encoded by ECED1_3728.
- 1-tetradec-7-enoyl-sn-glycerol 3-phosphate + cis-tetradec-7-enoyl-[acyl-carrier protein] (n-C14:1) → acyl carrier protein + 1,2-ditetradec-7-enoyl-sn-glycerol 3-phosphate in the cytosol. 1-tetradec-7-enoyl-sn-glycerol 3-phosphate O-acyltransferase (n-C14:1) (EC 2.3.1.51), encoded by ECED1_3676.
- CTP + H+ + 1,2-ditetradec-7-enoyl-sn-glycerol 3-phosphate → CDP-1,2-ditetradec-7-enoylglycerol + Diphosphate in the cytosol. CDP-diacylglycerol synthetase (n-C14:1) (EC 2.7.7.41), encoded by ECED1_0181.
- CDP-1,2-ditetradec-7-enoylglycerol + H2O → CMP + 2 H+ + 1,2-ditetradec-7-enoyl-sn-glycerol 3-phosphate in the cytosol. CDP-Diacylglycerol pyrophostatase (n-C14:1) (EC 3.6.1.26), encoded by ECED1_4620.
- H2O + 1,2-ditetradec-7-enoyl-sn-glycerol 3-phosphate → 1,2-Diacyl-sn-glycerol (ditetradec-7-enoyl, n-C14:1) + Phosphate in the cytosol. Phosphatidate phosphatase (n-C14:1), encoded by ECED1_1488.
- 1,2-Diacyl-sn-glycerol (ditetradec-7-enoyl, n-C14:1) + ATP → ADP + H+ + 1,2-ditetradec-7-enoyl-sn-glycerol 3-phosphate in the cytosol. diacylglycerol kinase (n-C14:1), encoded by ECED1_4757.
- CDP-1,2-ditetradec-7-enoylglycerol + Glycerol 3-phosphate → CMP + H+ + Phosphatidylglycerophosphate (ditetradec-7-enoyl, n-C14:1) in the cytosol. Phosphatidylglycerol synthase (n-C14:1), encoded by ECED1_2177.
- H2O + Phosphatidylglycerophosphate (ditetradec-7-enoyl, n-C14:1) → Phosphatidylglycerol (ditetradec-7-enoyl, n-C14:1) + Phosphate in the cytosol. phosphatidylglycerol phosphate phosphatase (n-C14:1), encoded by ECED1_1488 or ECED1_0441.
- 2-Acyl-sn-glycero-3-phosphoethanolamine (n-C14:1) + Phosphatidylglycerol (ditetradec-7-enoyl, n-C14:1) → acyl phosphatidylglycerol (n-C14:1) + sn-Glycero-3-phosphoethanolamine in the cytosol. Lysophospholipase L2 (acyltransferase, 2-acyl-glycerophosphoethanolamine, n-C14:1), encoded by ECED1_4510.
- 2-Acyl-sn-glycero-3-phosphoglycerol (n-C14:1) + Phosphatidylglycerol (ditetradec-7-enoyl, n-C14:1) → acyl phosphatidylglycerol (n-C14:1) + Glycerophosphoglycerol in the cytosol. Lysophospholipase L2 (acyltransferase, 2-acyl-glycerophosphoglycerol, n-C14:1), encoded by ECED1_4510.
- CDP-1,2-ditetradec-7-enoylglycerol + L-Serine → CMP + H+ + phosphatidylserine (ditetradec-7-enoyl, n-C14:1) in the cytosol. Phosphatidylserine syntase (n-C14:1), encoded by ECED1_3017.
- H+ + phosphatidylserine (ditetradec-7-enoyl, n-C14:1) → CO2 + phosphatidylethanolamine (ditetradec-7-enoyl, n-C14:1) in the cytosol. Phosphatidylserine decarboxylase (n-C14:1), encoded by ECED1_4947.
- Glycerol 3-phosphate + Hexadecanoyl-phosphate (n-C16:0) → 1-hexadecanoyl-sn-glycerol 3-phosphate + H+ + Phosphate in the cytosol. acyl-phosphate:glycerol-3-phosphate acyltransferase (C16:0), encoded by ECED1_3728.
- 1-hexadecanoyl-sn-glycerol 3-phosphate + Palmitoyl-ACP (n-C16:0ACP) → acyl carrier protein + 1,2-dihexadecanoyl-sn-glycerol 3-phosphate in the cytosol. 1-hexadecanoyl-sn-glycerol 3-phosphate O-acyltransferase (n-C16:0) (EC 2.3.1.51), encoded by ECED1_3676.
- CTP + H+ + 1,2-dihexadecanoyl-sn-glycerol 3-phosphate → CDP-1,2-dihexadecanoylglycerol + Diphosphate in the cytosol. CDP-diacylglycerol synthetase (n-C16:0) (EC 2.7.7.41), encoded by ECED1_0181.
- CDP-1,2-dihexadecanoylglycerol + H2O → CMP + 2 H+ + 1,2-dihexadecanoyl-sn-glycerol 3-phosphate in the cytosol. CDP-Diacylglycerol pyrophostatase (n-C16:0) (EC 3.6.1.26), encoded by ECED1_4620.
- H2O + 1,2-dihexadecanoyl-sn-glycerol 3-phosphate → 1,2-Diacyl-sn-glycerol (dihexadecanoyl, n-C16:0) + Phosphate in the cytosol. Phosphatidate phosphatase (n-C16:0) (EC 3.1.3.4), encoded by ECED1_1488.
- 1,2-Diacyl-sn-glycerol (dihexadecanoyl, n-C16:0) + ATP → ADP + H+ + 1,2-dihexadecanoyl-sn-glycerol 3-phosphate in the cytosol. diacylglycerol kinase (n-C16:0) (EC 2.7.1.107), encoded by ECED1_4757.
- CDP-1,2-dihexadecanoylglycerol + Glycerol 3-phosphate → CMP + H+ + Phosphatidylglycerophosphate (dihexadecanoyl, n-C16:0) in the cytosol. Phosphatidylglycerol synthase (n-C16:0) (EC 2.7.8.5), encoded by ECED1_2177.
- H2O + Phosphatidylglycerophosphate (dihexadecanoyl, n-C16:0) → Phosphatidylglycerol (dihexadecanoyl, n-C16:0) + Phosphate in the cytosol. phosphatidylglycerol phosphate phosphatase (n-C16:0) (EC 3.1.3.27), encoded by ECED1_0441 or ECED1_1488.
- 2-Acyl-sn-glycero-3-phosphoethanolamine (n-C16:0) + Phosphatidylglycerol (dihexadecanoyl, n-C16:0) → acyl phosphatidylglycerol (n-C16:0) + sn-Glycero-3-phosphoethanolamine in the cytosol. Lysophospholipase L2 (acyltransferase, 2-acyl-glycerophosphoethanolamine, n-C16:0), encoded by ECED1_4510.
- 2-Acyl-sn-glycero-3-phosphoglycerol (n-C16:0) + Phosphatidylglycerol (dihexadecanoyl, n-C16:0) → acyl phosphatidylglycerol (n-C16:0) + Glycerophosphoglycerol in the cytosol. Lysophospholipase L2 (acyltransferase, 2-acyl-glycerophosphoglycerol, n-C16:0), encoded by ECED1_4510.
- CDP-1,2-dihexadecanoylglycerol + L-Serine → CMP + H+ + phosphatidylserine (dihexadecanoyl, n-C16:0) in the cytosol. Phosphatidylserine syntase (n-C16:0) (EC 2.7.8.8), encoded by ECED1_3017.
- H+ + phosphatidylserine (dihexadecanoyl, n-C16:0) → CO2 + phosphatidylethanolamine (dihexadecanoyl, n-C16:0) in the cytosol. Phosphatidylserine decarboxylase (n-C16:0) (EC 4.1.1.65), encoded by ECED1_4947.
- Glycerol 3-phosphate + Hexadecanoyl-phosphate (n-C16:1) → 1-hexadec-9-enoyl-sn-glycerol 3-phosphate + H+ + Phosphate in the cytosol. acyl-phosphate:glycerol-3-phosphate acyltransferase (C16:1), encoded by ECED1_3728.
- 1-hexadec-9-enoyl-sn-glycerol 3-phosphate + cis-hexadec-9-enoyl-[acyl-carrier protein] (n-C16:1) → acyl carrier protein + 1,2-dihexadec-9-enoyl-sn-glycerol 3-phosphate in the cytosol. 1-hexadec-7-enoyl-sn-glycerol 3-phosphate O-acyltransferase (n-C16:1) (EC 2.3.1.51), encoded by ECED1_3676.
- CTP + H+ + 1,2-dihexadec-9-enoyl-sn-glycerol 3-phosphate → CDP-1,2-dihexadec-9-enoylglycerol + Diphosphate in the cytosol. CDP-diacylglycerol synthetase (n-C16:1) (EC 2.7.7.41), encoded by ECED1_0181.
- CDP-1,2-dihexadec-9-enoylglycerol + H2O → CMP + 2 H+ + 1,2-dihexadec-9-enoyl-sn-glycerol 3-phosphate in the cytosol. CDP-Diacylglycerol pyrophostatase (n-C16:1) (EC 3.6.1.26), encoded by ECED1_4620.
- H2O + 1,2-dihexadec-9-enoyl-sn-glycerol 3-phosphate → 1,2-Diacyl-sn-glycerol (dihexadec-9-enoyl, n-C16:1) + Phosphate in the cytosol. Phosphatidate phosphatase (n-C16:1), encoded by ECED1_1488.
- 1,2-Diacyl-sn-glycerol (dihexadec-9-enoyl, n-C16:1) + ATP → ADP + H+ + 1,2-dihexadec-9-enoyl-sn-glycerol 3-phosphate in the cytosol. diacylglycerol kinase (n-C16:1), encoded by ECED1_4757.
- CDP-1,2-dihexadec-9-enoylglycerol + Glycerol 3-phosphate → CMP + H+ + Phosphatidylglycerophosphate (dihexadec-9-enoyl, n-C16:1) in the cytosol. Phosphatidylglycerol synthase (n-C16:1) (EC 2.7.8.5), encoded by ECED1_2177.
- H2O + Phosphatidylglycerophosphate (dihexadec-9-enoyl, n-C16:1) → Phosphatidylglycerol (dihexadec-9-enoyl, n-C16:1) + Phosphate in the cytosol. phosphatidylglycerol phosphate phosphatase (n-C16:1) (EC 3.1.3.27), encoded by ECED1_1488 or ECED1_0441.
- 2 S-Adenosyl-L-methionine + Phosphatidylglycerol (dihexadec-9-enoyl, n-C16:1) → 2 S-Adenosyl-L-homocysteine + cyclopropane phosphatidylglycerol (dihexadec-9,10-cyclo-anoyl, n-C16:0 cyclo) + 2 H+ in the cytosol. cyclopropane fatty acid synthase (Phosphatidylglycerol, n-C16:0) (EC 2.1.1.79), encoded by ECED1_1860.
- 2-Acyl-sn-glycero-3-phosphoethanolamine (n-C16:1) + Phosphatidylglycerol (dihexadec-9-enoyl, n-C16:1) → acyl phosphatidylglycerol (n-C16:1) + sn-Glycero-3-phosphoethanolamine in the cytosol. Lysophospholipase L2 (acyltransferase, 2-acyl-glycerophosphoethanolamine, n-C16:1), encoded by ECED1_4510.
- 2-Acyl-sn-glycero-3-phosphoglycerol (n-C16:1) + Phosphatidylglycerol (dihexadec-9-enoyl, n-C16:1) → acyl phosphatidylglycerol (n-C16:1) + Glycerophosphoglycerol in the cytosol. Lysophospholipase L2 (acyltransferase, 2-acyl-glycerophosphoglycerol, n-C16:1), encoded by ECED1_4510.
- CDP-1,2-dihexadec-9-enoylglycerol + L-Serine → CMP + H+ + phosphatidylserine (dihexadec-9-enoyl, n-C16:1) in the cytosol. Phosphatidylserine syntase (n-C16:1) (EC 2.7.8.8), encoded by ECED1_3017.
- H+ + phosphatidylserine (dihexadec-9-enoyl, n-C16:1) → CO2 + phosphatidylethanolamine (dihexadec-9enoyl, n-C16:1) in the cytosol. Phosphatidylserine decarboxylase (n-C16:1) (EC 4.1.1.65), encoded by ECED1_4947.
- 2 S-Adenosyl-L-methionine + phosphatidylethanolamine (dihexadec-9enoyl, n-C16:1) → 2 S-Adenosyl-L-homocysteine + cyclopropane phosphatidylethanolamine (dihexadec-9,10-cyclo-anoyl, n-C16:0 cyclo) + 2 H+ in the cytosol. cyclopropane fatty acid synthase (Phosphatidylethanolamine, n-C16:0) (EC 2.1.1.79), encoded by ECED1_1860.
- Glycerol 3-phosphate + Octadecanoyl-phosphate (n-C18:0) → 1-octadecanoyl-sn-glycerol 3-phosphate + H+ + Phosphate in the cytosol. acyl-phosphate:glycerol-3-phosphate acyltransferase (C18:0), encoded by ECED1_3728.
- 1-octadecanoyl-sn-glycerol 3-phosphate + Octadecanoyl-ACP (n-C18:0ACP) → acyl carrier protein + 1,2-dioctadecanoyl-sn-glycerol 3-phosphate in the cytosol. 1-octadecanoyl-sn-glycerol 3-phosphate O-acyltransferase (n-C18:0) (EC 2.3.1.51), encoded by ECED1_3676.
- CTP + H+ + 1,2-dioctadecanoyl-sn-glycerol 3-phosphate → CDP-1,2-dioctadecanoylglycerol + Diphosphate in the cytosol. CDP-diacylglycerol synthetase (n-C18:0) (EC 2.7.7.41), encoded by ECED1_0181.
- CDP-1,2-dioctadecanoylglycerol + H2O → CMP + 2 H+ + 1,2-dioctadecanoyl-sn-glycerol 3-phosphate in the cytosol. CDP-Diacylglycerol pyrophostatase (n-C18:0) (EC 3.6.1.26), encoded by ECED1_4620.
- H2O + 1,2-dioctadecanoyl-sn-glycerol 3-phosphate → 1,2-Diacyl-sn-glycerol (dioctadecanoyl, n-C18:0) + Phosphate in the cytosol. Phosphatidate phosphatase (n-C18:0), encoded by ECED1_1488.
- 1,2-Diacyl-sn-glycerol (dioctadecanoyl, n-C18:0) + ATP → ADP + H+ + 1,2-dioctadecanoyl-sn-glycerol 3-phosphate in the cytosol. diacylglycerol kinase (n-C18:0), encoded by ECED1_4757.
- CDP-1,2-dioctadecanoylglycerol + Glycerol 3-phosphate → CMP + H+ + Phosphatidylglycerophosphate (dioctadecanoyl, n-C18:0) in the cytosol. Phosphatidylglycerol synthase (n-C18:0) (EC 2.7.8.5), encoded by ECED1_2177.
- H2O + Phosphatidylglycerophosphate (dioctadecanoyl, n-C18:0) → Phosphatidylglycerol (dioctadecanoyl, n-C18:0) + Phosphate in the cytosol. phosphatidylglycerol phosphate phosphatase (n-C18:0) (EC 3.1.3.27), encoded by ECED1_0441 or ECED1_1488.
- 2-Acyl-sn-glycero-3-phosphoethanolamine (n-C18:0) + Phosphatidylglycerol (dioctadecanoyl, n-C18:0) → acyl phosphatidylglycerol (n-C18:0) + sn-Glycero-3-phosphoethanolamine in the cytosol. Lysophospholipase L2 (acyltransferase, 2-acyl-glycerophosphoethanolamine, n-C18:0), encoded by ECED1_4510.
- 2-Acyl-sn-glycero-3-phosphoglycerol (n-C18:0) + Phosphatidylglycerol (dioctadecanoyl, n-C18:0) → acyl phosphatidylglycerol (n-C18:0) + Glycerophosphoglycerol in the cytosol. Lysophospholipase L2 (acyltransferase, 2-acyl-glycerophosphoglycerol, n-C18:0), encoded by ECED1_4510.
- CDP-1,2-dioctadecanoylglycerol + L-Serine → CMP + H+ + phosphatidylserine (dioctadecanoyl, n-C18:0) in the cytosol. Phosphatidylserine syntase (n-C18:0) (EC 2.7.8.8), encoded by ECED1_3017.
- H+ + phosphatidylserine (dioctadecanoyl, n-C18:0) → CO2 + phosphatidylethanolamine (dioctadecanoyl, n-C18:0) in the cytosol. Phosphatidylserine decarboxylase (n-C18:0) (EC 4.1.1.65), encoded by ECED1_4947.
- Glycerol 3-phosphate + Octadecanoyl-phosphate (n-C18:1) → 1-octadec-11-enoyl-sn-glycerol 3-phosphate + H+ + Phosphate in the cytosol. acyl-phosphate:glycerol-3-phosphate acyltransferase (C18:1), encoded by ECED1_3728.
- 1-octadec-11-enoyl-sn-glycerol 3-phosphate + cis-octadec-11-enoyl-[acyl-carrier protein] (n-C18:1) → acyl carrier protein + 1,2-dioctadec-11-enoyl-sn-glycerol 3-phosphate in the cytosol. 1-octadec-7-enoyl-sn-glycerol 3-phosphate O-acyltransferase (n-C18:1) (EC 2.3.1.51), encoded by ECED1_3676.
- CTP + H+ + 1,2-dioctadec-11-enoyl-sn-glycerol 3-phosphate → CDP-1,2-dioctadec-11-enoylglycerol + Diphosphate in the cytosol. CDP-diacylglycerol synthetase (n-C18:1) (EC 2.7.7.41), encoded by ECED1_0181.
- CDP-1,2-dioctadec-11-enoylglycerol + H2O → CMP + 2 H+ + 1,2-dioctadec-11-enoyl-sn-glycerol 3-phosphate in the cytosol. CDP-Diacylglycerol pyrophostatase (n-C18:1) (EC 3.6.1.26), encoded by ECED1_4620.
- H2O + 1,2-dioctadec-11-enoyl-sn-glycerol 3-phosphate → 1,2-Diacyl-sn-glycerol (dioctadec-11-enoyl, n-C18:1) + Phosphate in the cytosol. Phosphatidate phosphatase (n-C18:1), encoded by ECED1_1488.
- 1,2-Diacyl-sn-glycerol (dioctadec-11-enoyl, n-C18:1) + ATP → ADP + H+ + 1,2-dioctadec-11-enoyl-sn-glycerol 3-phosphate in the cytosol. diacylglycerol kinase (n-C18:1), encoded by ECED1_4757.
- CDP-1,2-dioctadec-11-enoylglycerol + Glycerol 3-phosphate → CMP + H+ + Phosphatidylglycerophosphate (dioctadec-11-enoyl, n-C18:1) in the cytosol. Phosphatidylglycerol synthase (n-C18:1) (EC 2.7.8.5), encoded by ECED1_2177.
- H2O + Phosphatidylglycerophosphate (dioctadec-11-enoyl, n-C18:1) → Phosphatidylglycerol (dioctadec-11-enoyl, n-C18:1) + Phosphate in the cytosol. phosphatidylglycerol phosphate phosphatase (n-C18:1) (EC 3.1.3.27), encoded by ECED1_1488 or ECED1_0441.
- 2 S-Adenosyl-L-methionine + Phosphatidylglycerol (dioctadec-11-enoyl, n-C18:1) → 2 S-Adenosyl-L-homocysteine + cyclopropane phosphatidylglycerol (dioctadec-11,12-cyclo-anoyl, n-C18:0 cyclo) + 2 H+ in the cytosol. cyclopropane fatty acid synthase (Phosphatidylglycerol, n-C18:0) (EC 2.1.1.79), encoded by ECED1_1860.
- 2-Acyl-sn-glycero-3-phosphoethanolamine (n-C18:1) + Phosphatidylglycerol (dioctadec-11-enoyl, n-C18:1) → acyl phosphatidylglycerol (n-C18:1) + sn-Glycero-3-phosphoethanolamine in the cytosol. Lysophospholipase L2 (acyltransferase, 2-acyl-glycerophosphoethanolamine, n-C18:1), encoded by ECED1_4510.
- 2-Acyl-sn-glycero-3-phosphoglycerol (n-C18:1) + Phosphatidylglycerol (dioctadec-11-enoyl, n-C18:1) → acyl phosphatidylglycerol (n-C18:1) + Glycerophosphoglycerol in the cytosol. Lysophospholipase L2 (acyltransferase, 2-acyl-glycerophosphoglycerol, n-C18:1), encoded by ECED1_4510.
- CDP-1,2-dioctadec-11-enoylglycerol + L-Serine → CMP + H+ + phosphatidylserine (dioctadec-11-enoyl, n-C18:1) in the cytosol. Phosphatidylserine syntase (n-C18:1) (EC 2.7.8.8), encoded by ECED1_3017.
- H+ + phosphatidylserine (dioctadec-11-enoyl, n-C18:1) → CO2 + phosphatidylethanolamine (dioctadec-11-enoyl, n-C18:1) in the cytosol. Phosphatidylserine decarboxylase (n-C18:1) (EC 4.1.1.65), encoded by ECED1_4947.
- 2 S-Adenosyl-L-methionine + phosphatidylethanolamine (dioctadec-11-enoyl, n-C18:1) → 2 S-Adenosyl-L-homocysteine + cyclopropane phosphatidylethanolamine (dioctadec-11,12-cyclo-anoyl, n-C18:0 cyclo) + 2 H+ in the cytosol. cyclopropane fatty acid synthase (Phosphatidylethanolamine, n-C18:0) (EC 2.1.1.79), encoded by ECED1_1860.
- Dodecanoyl-ACP (n-C12:0ACP) + Glycerol 3-phosphate → 1-dodecanoyl-sn-glycerol 3-phosphate + acyl carrier protein in the cytosol. glycerol-3-phosphate acyltransferase (C12:0) (EC 2.3.1.15), encoded by ECED1_1237 and ECED1_4756.
- Glycerol 3-phosphate + Myristoyl-ACP (n-C14:0ACP) → 1-tetradecanoyl-sn-glycerol 3-phosphate + acyl carrier protein in the cytosol. glycerol-3-phosphate acyltransferase (C14:0) (EC 2.3.1.15), encoded by ECED1_1237 and ECED1_4756.
- Glycerol 3-phosphate + cis-tetradec-7-enoyl-[acyl-carrier protein] (n-C14:1) → 1-tetradec-7-enoyl-sn-glycerol 3-phosphate + acyl carrier protein in the cytosol. glycerol-3-phosphate acyltransferase (C14:1) (EC 2.3.1.15), encoded by ECED1_1237 and ECED1_4756.
- Glycerol 3-phosphate + Palmitoyl-ACP (n-C16:0ACP) → 1-hexadecanoyl-sn-glycerol 3-phosphate + acyl carrier protein in the cytosol. glycerol-3-phosphate acyltransferase (C16:0) (EC 2.3.1.15), encoded by ECED1_1237 and ECED1_4756.
- Glycerol 3-phosphate + cis-hexadec-9-enoyl-[acyl-carrier protein] (n-C16:1) → 1-hexadec-9-enoyl-sn-glycerol 3-phosphate + acyl carrier protein in the cytosol. glycerol-3-phosphate acyltransferase (C16:1) (EC 2.3.1.15), encoded by ECED1_1237 and ECED1_4756.
- Glycerol 3-phosphate + Octadecanoyl-ACP (n-C18:0ACP) → 1-octadecanoyl-sn-glycerol 3-phosphate + acyl carrier protein in the cytosol. glycerol-3-phosphate acyltransferase (C18:0) (EC 2.3.1.15), encoded by ECED1_1237 and ECED1_4756.
- Glycerol 3-phosphate + cis-octadec-11-enoyl-[acyl-carrier protein] (n-C18:1) → 1-octadec-11-enoyl-sn-glycerol 3-phosphate + acyl carrier protein in the cytosol. glycerol-3-phosphate acyltransferase (C18:1) (EC 2.3.1.15), encoded by ECED1_1237 and ECED1_4756.
- CDP-1,2-ditetradecanoylglycerol + L-Serine → CMP + H+ + phosphatidylserine (ditetradecanoyl, n-C14:0) in the cytosol. Phosphatidylserine syntase (n-C14:0), encoded by ECED1_3017.
- H+ + phosphatidylserine (ditetradecanoyl, n-C14:0) → CO2 + phosphatidylethanolamine (ditetradecanoyl, n-C14:0) in the cytosol. Phosphatidylserine decarboxylase (n-C14:0), encoded by ECED1_4947.
- 2-Acyl-sn-glycero-3-phosphoglycerol (n-C12:0) + Phosphatidylglycerol (didodecanoyl, n-C12:0) → acyl phosphatidylglycerol (n-C12:0) + Glycerophosphoglycerol in the cytosol. Lysophospholipase L2 (acyltransferase, 2-acyl-glycerophosphoglycerol, n-C12:0), encoded by ECED1_4510.
- CDP-1,2-didodecanoylglycerol + L-Serine → CMP + H+ + phosphatidylserine (didodecanoyl, n-C12:0) in the cytosol. Phosphatidylserine syntase (n-C12:0) (EC 2.7.8.8), encoded by ECED1_3017.
- H+ + phosphatidylserine (didodecanoyl, n-C12:0) → CO2 + phosphatidylethanolamine (didodecanoyl, n-C12:0) in the cytosol. Phosphatidylserine decarboxylase (n-C12:0) (EC 4.1.1.65), encoded by ECED1_4947.
- Dodecanoly-phosphate (n-C12:0) + H2O → Dodecanoate (n-C12:0) + 2 H+ + Phosphate in the cytosol. acylphosphatase (C12:0), encoded by ECED1_0991.
- 2-Acyl-sn-glycero-3-phosphoethanolamine (n-C12:0) + ATP + Dodecanoate (n-C12:0) → AMP + phosphatidylethanolamine (didodecanoyl, n-C12:0) + Diphosphate in the cytosol. 2-acyl-glycerophospho-ethanolamine acyltransferase (n-C12:0), encoded by ECED1_3292.
- 2-Acyl-sn-glycero-3-phosphoglycerol (n-C12:0) + ATP + Dodecanoate (n-C12:0) → AMP + Phosphatidylglycerol (didodecanoyl, n-C12:0) + Diphosphate in the cytosol. 2-acyl-glycerophospho-glycerol acyltransferase (n-C12:0), encoded by ECED1_3292.
- H+ + Myristoyl-ACP (n-C14:0ACP) + Phosphate → acyl carrier protein + Tetradecanoyl-phosphate (n-C14:0) in the cytosol. acyl-(acyl carrier protein):phosphate acyltransferase (C14:0), encoded by ECED1_1237 and ECED1_1233.
- H2O + Tetradecanoyl-phosphate (n-C14:0) → 2 H+ + Phosphate + tetradecanoate (n-C14:0) in the cytosol. acylphosphatase (C14:0), encoded by ECED1_0991.
- 2-Acyl-sn-glycero-3-phosphoethanolamine (n-C14:0) + ATP + tetradecanoate (n-C14:0) → AMP + phosphatidylethanolamine (ditetradecanoyl, n-C14:0) + Diphosphate in the cytosol. 2-acyl-glycerophospho-ethanolamine acyltransferase (n-C14:0), encoded by ECED1_3292.
- 2-Acyl-sn-glycero-3-phosphoglycerol (n-C14:0) + ATP + tetradecanoate (n-C14:0) → AMP + Phosphatidylglycerol (ditetradecanoyl, n-C14:0) + Diphosphate in the cytosol. 2-acyl-glycerophospho-glycerol acyltransferase (n-C14:0), encoded by ECED1_3292.
- H+ + Phosphate + cis-tetradec-7-enoyl-[acyl-carrier protein] (n-C14:1) → acyl carrier protein + Tetradecanoyl-phosphate (n-C14:1) in the cytosol. acyl-(acyl carrier protein):phosphate acyltransferase (C14:1), encoded by ECED1_1237 and ECED1_1233.
- H2O + Tetradecanoyl-phosphate (n-C14:1) → 2 H+ + Phosphate + tetradecenoate (n-C14:1) in the cytosol. acylphosphatase (C14:1), encoded by ECED1_0991.
- 2-Acyl-sn-glycero-3-phosphoethanolamine (n-C14:1) + ATP + tetradecenoate (n-C14:1) → AMP + phosphatidylethanolamine (ditetradec-7-enoyl, n-C14:1) + Diphosphate in the cytosol. 2-acyl-glycerophospho-ethanolamine acyltransferase (n-C14:1), encoded by ECED1_3292.
- 2-Acyl-sn-glycero-3-phosphoglycerol (n-C14:1) + ATP + tetradecenoate (n-C14:1) → AMP + Phosphatidylglycerol (ditetradec-7-enoyl, n-C14:1) + Diphosphate in the cytosol. 2-acyl-glycerophospho-glycerol acyltransferase (n-C14:1), encoded by ECED1_3292.
- H+ + Palmitoyl-ACP (n-C16:0ACP) + Phosphate → acyl carrier protein + Hexadecanoyl-phosphate (n-C16:0) in the cytosol. acyl-(acyl carrier protein):phosphate acyltransferase (C16:0), encoded by ECED1_1237 and ECED1_1233.
- H2O + Hexadecanoyl-phosphate (n-C16:0) → 2 H+ + Hexadecanoate (n-C16:0) + Phosphate in the cytosol. acylphosphatase (C16:0), encoded by ECED1_0991.
- 2-Acyl-sn-glycero-3-phosphoethanolamine (n-C16:0) + ATP + Hexadecanoate (n-C16:0) → AMP + phosphatidylethanolamine (dihexadecanoyl, n-C16:0) + Diphosphate in the cytosol. 2-acyl-glycerophospho-ethanolamine acyltransferase (n-C16:0) (EC 2.3.1.40), encoded by ECED1_3292.
- 2-Acyl-sn-glycero-3-phosphoglycerol (n-C16:0) + ATP + Hexadecanoate (n-C16:0) → AMP + Phosphatidylglycerol (dihexadecanoyl, n-C16:0) + Diphosphate in the cytosol. 2-acyl-glycerophospho-glycerol acyltransferase (n-C16:0), encoded by ECED1_3292.
- H+ + cis-hexadec-9-enoyl-[acyl-carrier protein] (n-C16:1) + Phosphate → acyl carrier protein + Hexadecanoyl-phosphate (n-C16:1) in the cytosol. acyl-(acyl carrier protein):phosphate acyltransferase (C16:1), encoded by ECED1_1237 and ECED1_1233.
- H2O + Hexadecanoyl-phosphate (n-C16:1) → 2 H+ + Hexadecenoate (n-C16:1) + Phosphate in the cytosol. acylphosphatase (C16:1), encoded by ECED1_0991.
- 2-Acyl-sn-glycero-3-phosphoethanolamine (n-C16:1) + ATP + Hexadecenoate (n-C16:1) → AMP + phosphatidylethanolamine (dihexadec-9enoyl, n-C16:1) + Diphosphate in the cytosol. 2-acyl-glycerophospho-ethanolamine acyltransferase (n-C16:1), encoded by ECED1_3292.
- 2-Acyl-sn-glycero-3-phosphoglycerol (n-C16:1) + ATP + Hexadecenoate (n-C16:1) → AMP + Phosphatidylglycerol (dihexadec-9-enoyl, n-C16:1) + Diphosphate in the cytosol. 2-acyl-glycerophospho-glycerol acyltransferase (n-C16:1), encoded by ECED1_3292.
- H+ + Octadecanoyl-ACP (n-C18:0ACP) + Phosphate → acyl carrier protein + Octadecanoyl-phosphate (n-C18:0) in the cytosol. acyl-(acyl carrier protein):phosphate acyltransferase (C18:0), encoded by ECED1_1237 and ECED1_1233.
- H2O + Octadecanoyl-phosphate (n-C18:0) → 2 H+ + octadecanoate (n-C18:0) + Phosphate in the cytosol. acylphosphatase (C18:0), encoded by ECED1_0991.
- 2-Acyl-sn-glycero-3-phosphoethanolamine (n-C18:0) + ATP + octadecanoate (n-C18:0) → AMP + phosphatidylethanolamine (dioctadecanoyl, n-C18:0) + Diphosphate in the cytosol. 2-acyl-glycerophospho-ethanolamine acyltransferase (n-C18:0) (EC 2.3.1.40), encoded by ECED1_3292.
- 2-Acyl-sn-glycero-3-phosphoglycerol (n-C18:0) + ATP + octadecanoate (n-C18:0) → AMP + Phosphatidylglycerol (dioctadecanoyl, n-C18:0) + Diphosphate in the cytosol. 2-acyl-glycerophospho-glycerol acyltransferase (n-C18:0), encoded by ECED1_3292.
- H+ + cis-octadec-11-enoyl-[acyl-carrier protein] (n-C18:1) + Phosphate → acyl carrier protein + Octadecanoyl-phosphate (n-C18:1) in the cytosol. acyl-(acyl carrier protein):phosphate acyltransferase (C18:1), encoded by ECED1_1237 and ECED1_1233.
- H2O + Octadecanoyl-phosphate (n-C18:1) → 2 H+ + octadecenoate (n-C18:1) + Phosphate in the cytosol. acylphosphatase (C18:1), encoded by ECED1_0991.
- 2-Acyl-sn-glycero-3-phosphoethanolamine (n-C18:1) + ATP + octadecenoate (n-C18:1) → AMP + phosphatidylethanolamine (dioctadec-11-enoyl, n-C18:1) + Diphosphate in the cytosol. 2-acyl-glycerophospho-ethanolamine acyltransferase (n-C18:1), encoded by ECED1_3292.